Folate Metabolism in an organism or community that the file does not name
Subsystem of lane122s000600_bin.6.p (franciscozorrilla/soil_auxo), a genome-scale metabolic model of an organism or community that the file does not name. It holds 7 reactions and 4 genes.
The model file names no subsystems; reactions are grouped by the subsystem or pathway that their identifiers have in BiGG, VMH, KEGG or MetaCyc, so a group may be only a fragment of its pathway.

1. 2-amino-4-hydroxy-6-hydroxymethyldihydropteridine diphosphokinase
   2 Amino 4 hydroxy 6 hydroxymethyl 7 8 dihydropteridine + ATP => 2 Amino 4 hydroxy 6 hydroxymethyl 7 8 dihydropteridine diphosphate + AMP + H+  (cytosol)
   MetaNetX MNXR138523

2. Dihydropteroate synthase, EC 2.5.1.15
   2 Amino 4 hydroxy 6 hydroxymethyl 7 8 dihydropteridine diphosphate + 4-Aminobenzoate => Dihydropteroate + Diphosphate  (cytosol)
   Genes: NODE_16_length_5790_cov_1_767898_3
   MetaNetX MNXR143108

3. Formyltetrahydrofolate deformylase, EC 3.5.1.10
   10-Formyltetrahydrofolate + H2O => Formate + H+ + 5,6,7,8-Tetrahydrofolate  (cytosol)
   Genes: NODE_333_length_1723_cov_2_013973_1
   Rhea 19833, 19834; KEGG R00944; MetaNetX MNXR99669

4. Glycine Cleavage System, EC 1.4.4.2, 1.8.1.4, 2.1.2.10
   Glycine + Nicotinamide adenine dinucleotide + 5,6,7,8-Tetrahydrofolate => CO2 + 5,10-Methylenetetrahydrofolate + Nicotinamide adenine dinucleotide - reduced + Ammonium  (cytosol)
   Genes: NODE_144_length_2653_cov_1_328416_2
   Rhea 27758, 27759; KEGG R01221; MetaNetX MNXR100330

5. Methylenetetrahydrofolate dehydrogenase (NADP), EC 1.5.1.5
   5,10-Methylenetetrahydrofolate + Nicotinamide adenine dinucleotide phosphate <=> 5,10-Methenyltetrahydrofolate + Nicotinamide adenine dinucleotide phosphate - reduced  (cytosol)
   Genes: NODE_247_length_2084_cov_1_474340_2
   Rhea 22812, 22813; KEGG R01220; MetaNetX MNXR101749

6. Methenyltetrahydrofolate cyclohydrolase, EC 1.5.1.15, 3.5.4.9
   H2O + 5,10-Methenyltetrahydrofolate <=> 10-Formyltetrahydrofolate + H+  (cytosol)
   Genes: NODE_247_length_2084_cov_1_474340_2
   Rhea 23700, 23701; KEGG R01655; MetaNetX MNXR101748

7. Methylenetetrahydrofolate dehydrogenase  NAD, EC 1.5.1.15
   5,10-Methylenetetrahydrofolate + Nicotinamide adenine dinucleotide => 5,10-Methenyltetrahydrofolate + Nicotinamide adenine dinucleotide - reduced  (cytosol)
   Genes: NODE_247_length_2084_cov_1_474340_2
   Rhea 22892, 22893; KEGG R01218; MetaNetX MNXR101750